One subsystem of SRR9205772.asm1 (Gibbons-Lab/2021_microbiome_course_data), a genome-scale metabolic model of an organism or community that the file does not name: 7 reactions and 4 genes.
The model file names no subsystems; reactions are grouped by the subsystem or pathway that their identifiers have in BiGG, VMH, KEGG or MetaCyc, so a group may be only a fragment of its pathway.

reaction | equation | compartment | EC | gene rule | PMID
3-Methyl-2-oxopentanoate:lipoamide oxidoreductase(decarboxylating and acceptor-2-methylpropanoylating) | (S)-3-Methyl-2-oxopentanoate + H+ + Lipoamide => S-(2-Methylbutanoyl)-dihydrolipoamide + CO2 | cytosol | 1.2.4.4 | k141_122_217 | -
S-2-methylbutanoyl-CoA enzyme N6-dihydrolipoyllysine | S-(2-Methylbutanoyl)-dihydrolipoamide + CoA <=> 2-Methylbutanoyl-CoA + Dihydrolipoamide | cytosol | - | k141_122_218 | -
2-methylpropanoyl-CoA enzyme N6-dihydrolipoyllysine | Dihydrolipoamide + Isobutyryl-CoA <=> S-(2-Methylpropanoyl)-dihydrolipoamide + CoA + H+ | cytosol | - | k141_122_218 | -
Alkaline phosphatase | Dihydroxyacetone phosphate + H2O => Dihydroxyacetone + Phosphate | cytosol | - | k141_111_87 | -
BKDA2 | 3-Methyl-2-oxobutanoate + Lipoamide => S-(2-Methylpropanoyl)-dihydrolipoamide + CO2 | cytosol | - | k141_122_217 | -
Glycerate kinase | ATP + (R)-Glycerate => 3-Phospho-D-glycerate + ADP + H+ | cytosol | - | - | -
NAD diphosphatase, peroxisomal | H2O + NAD+ <=> AMP + NMN + 2 H+ | cytosol | - | k141_98_203 | -

Genes: k141_122_217, k141_111_87, k141_122_218, k141_98_203

Subsystem: Lipid Metabolism